# Biosynthesis of siderophore group nonribosomal peptides - Escherichia coli O103:H2 12009 (EHEC)
KEGG pathway eoh01053
Organism: Escherichia coli O103:H2 12009 (EHEC) (Prokaryotes > Bacteria > Enterobacteria > Escherichia)
Projected from a reference pathway through KEGG orthologs, so not all of it need apply to this organism.
Class: Metabolism > Metabolism of terpenoids and polyketides

## Reactions
- Chorismate <=> Isochorismate (R01717, EC 5.4.4.2). Catalysed by isochorismate synthase: entC (ECO103_0601); menaquinone-specific isochorismate synthase: menF (ECO103_2732).
- Isochorismate => (2S,3S)-2,3-Dihydro-2,3-dihydroxybenzoate. Isochorismate + H2O <=> (2S,3S)-2,3-Dihydro-2,3-dihydroxybenzoate + Pyruvate (R03037, EC 3.3.2.1). Catalysed by bifunctional isochorismate lyase / aryl carrier protein: entB (ECO103_0603).
- (2S,3S)-2,3-Dihydro-2,3-dihydroxybenzoate => 2,3-Dihydroxybenzoate. (2S,3S)-2,3-Dihydro-2,3-dihydroxybenzoate + NAD+ <=> 2,3-Dihydroxybenzoate + NADH + H+ (R01505, EC 1.3.1.28). Catalysed by 2,3-dihydro-2,3-dihydroxybenzoate dehydrogenase: entA (ECO103_0604).
- 2,3-Dihydroxybenzoate => Enterochelin. 6 ATP + 3 2,3-Dihydroxybenzoate + 3 L-Serine <=> Enterochelin + 6 AMP + 6 Diphosphate (R07644, EC 6.3.2.14). Catalysed by bifunctional isochorismate lyase / aryl carrier protein: entB; enterobactin synthetase component D / holo-[acyl-carrier protein] synthase: entD (ECO103_0590); 2,3-dihydroxybenzoate---[aryl-carrier protein] ligase: entE (ECO103_0602); L-serine---[L-seryl-carrier protein] ligase: entF (ECO103_0594).

## Other genes on the map
- entH (ECO103_0605): thioesterase [K24147]
